Arginine and proline metabolism in Ligilactobacillus salivarius
Subsystem of Lactobacillus salivarius strain DSM 20492 (Tjmoutinho/Lactobacillus), a genome-scale metabolic model of Ligilactobacillus salivarius. It holds 14 reactions and 12 genes.
The model file names no subsystems; reactions are grouped by the subsystem or pathway that their identifiers have in BiGG, VMH, KEGG or MetaCyc, so a group may be only a fragment of its pathway.

- ATP + L-Glutamate <=> ADP + L-Glutamyl 5-phosphate in the cytosol. ATP:L-glutamate 5-phosphotransferase (EC 2.7.2.11), encoded by 1624__SBML_DOT;SBML_DOT__peg_._319.
- NADPH + H+ + L-Glutamyl 5-phosphate => NADP + Phosphate + L-Glutamate5-semialdehyde in the cytosol. L-glutamate-5-semialdehyde:NADP+ 5-oxidoreductase (phosphorylating) (EC 1.2.1.41), encoded by 1624__SBML_DOT;SBML_DOT__peg_._318.
- L-Glutamate5-semialdehyde => H2O + H+ + 1-Pyrroline-5-carboxylate in the cytosol. L-glutamate 5-semialdehyde dehydratase (spontaneous), no gene assigned.
- NADP + L-Proline <=> NADPH + 2 H+ + 1-Pyrroline-5-carboxylate in the cytosol. L-Proline:NADP+ 5-oxidoreductase (EC 1.5.1.2), encoded by 1624__SBML_DOT;SBML_DOT__peg_._1763.
- NAD + L-Proline <=> NADH + 2 H+ + 1-Pyrroline-5-carboxylate in the cytosol. L-Proline:NAD+ 5-oxidoreductase (EC 1.5.1.2), encoded by 1624__SBML_DOT;SBML_DOT__peg_._1763.
- L-Glutamate + L-Glutamate5-semialdehyde => 2-Oxoglutarate + Ornithine in the cytosol. L-Ornithine:2-oxo-acid aminotransferase (EC 2.6.1.13), no gene assigned.
- Ornithine + H+ => CO2 + Putrescine in the cytosol. L-ornithine carboxy-lyase (putrescine-forming) (EC 4.1.1.17), encoded by 1624__SBML_DOT;SBML_DOT__peg_._768 or 1624__SBML_DOT;SBML_DOT__peg_._1523.
- Ornithine => NH3 + L-Proline in the cytosol. L-ornithine ammonia-lyase (cyclizing; L-proline-forming) (EC 4.3.1.12), encoded by 1624__SBML_DOT;SBML_DOT__peg_._1772.
- L-Arginine + GABA <=> Ornithine + 4-Guanidinobutanoate in the cytosol. L-Arginine:4-aminobutanoate amidinotransferase (EC 2.1.4.1), encoded by 1624__SBML_DOT;SBML_DOT__peg_._461 or 1624__SBML_DOT;SBML_DOT__peg_._639.
- H2O + NADP + gamma-glutamyl-gamma-butyraldehyde => NADPH + 2 H+ + gamma-Glutamyl-GABA in the cytosol. gamma-glutamyl-gamma aminobutyric acid dehydrogenase (EC 1.2.1.-), encoded by 1624__SBML_DOT;SBML_DOT__peg_._874.
- H2O + 4-Guanidinobutanamide => NH3 + 4-Guanidinobutanoate in the cytosol. 4-Guanidinobutanamide amidohydrolase (EC 3.5.1.4), encoded by 1624__SBML_DOT;SBML_DOT__peg_._672.
- Carbamoylphosphate + N-Acetylornithine => Phosphate + H+ + N-Acetyl-L-citrulline in the cytosol. carbamoyl-phosphate:N2-acetyl-L-ornithine carbamoyltransferase (EC 2.1.3.9), encoded by 1624__SBML_DOT;SBML_DOT__peg_._462 or 1624__SBML_DOT;SBML_DOT__peg_._463.
- H2O + NAD + 4-Aminobutanal => NADH + 2 H+ + GABA in the cytosol. 4-aminobutanal:NAD+ 1-oxidoreductase (EC 1.2.1.-, 1.2.1.19, 1.2.1.3), encoded by 1624__SBML_DOT;SBML_DOT__peg_._874.
- H2O + NAD + gamma-glutamyl-gamma-butyraldehyde => NADH + 2 H+ + gamma-Glutamyl-GABA in the cytosol. rxn05126 (EC 1.2.1.-), encoded by 1624__SBML_DOT;SBML_DOT__peg_._874.